BiGGr 562_60261: Transport, Outer Membrane
Organism: Escherichia coli (genome 562.60261)
58 reactions and 26 genes.
The model file names no subsystems; reactions are grouped by the subsystem or pathway that their identifiers have in BiGG, VMH, KEGG or MetaCyc, so a group may be only a fragment of its pathway.

- guanine [extracellular space] <=> guanine [periplasm]. Guanine transport via diffusion (extracellular to periplasm), encoded by GGGBLJAH_00948.
- inosine [extracellular space] <=> inosine [periplasm]. inosine transport via diffusion (extracellular to periplasm), encoded by GGGBLJAH_00948.
- Coprogen [extracellular space] + hydron [periplasm] => Coprogen [periplasm] + hydron [cytosol]. Coprogen transport via ton system (extracellular), encoded by GGGBLJAH_01669 and (GGGBLJAH_01805 and GGGBLJAH_03597 and GGGBLJAH_03598).
- maltose [extracellular space] => maltose [periplasm]. maltoseMaltotriose transport via diffusion (extracellular to periplasm) irreversible, encoded by GGGBLJAH_00159.
- D-glucopyranose [extracellular space] => D-glucopyranose [periplasm]. glucose transport via diffusion (extracellular to periplasm), encoded by GGGBLJAH_00159.
- Fe-enterobactin [extracellular space] + hydron [periplasm] => Fe-enterobactin [periplasm] + hydron [cytosol]. Fe-enterobactin transport via ton system (extracellular), encoded by GGGBLJAH_01173 and (GGGBLJAH_01805 and GGGBLJAH_03597 and GGGBLJAH_03598).
- Maltotriose [extracellular space] => Maltotriose [periplasm]. Maltotriose transport via diffusion (extracellular to periplasm) irreversible, encoded by GGGBLJAH_00159.
- Maltotetraose [extracellular space] => Maltotetraose [periplasm]. MaltotetraoseMaltotriose transport via diffusion (extracellular to periplasm) irreversible, encoded by GGGBLJAH_00159.
- Maltopentaose [extracellular space] => Maltopentaose [periplasm]. MaltopentaoseMaltotriose transport via diffusion (extracellular to periplasm) irreversible, encoded by GGGBLJAH_00159.
- 2'-deoxyuridine [extracellular space] <=> 2'-deoxyuridine [periplasm]. deoxyuridine transport via diffusion (extracellular to periplasm), encoded by GGGBLJAH_00948.
- aerobactinate(3-) [periplasm] + hydron [periplasm] => aerobactinate(3-) [extracellular space] + hydron [cytosol]. aerobactin secretion (to extracellular), no gene assigned.
- uridine [extracellular space] <=> uridine [periplasm]. uridine transport via diffusion (extracellular to periplasm), encoded by GGGBLJAH_00948.
- ferroheme b(2-) [periplasm] => ferroheme b(2-) [extracellular space]. protoheme transport irreversible out via diffusion (periplasm to extracellular), no gene assigned.
- dodecanoate [extracellular space] => dodecanoate [periplasm]. Fatty acid (dodecanoate) transport via facilitated irreversible diffusion (extracellular to periplasm), encoded by GGGBLJAH_02887.
- tetradecanoate [extracellular space] => tetradecanoate [periplasm]. Tetradecanoate transport via facilitated irreversible diffusion (extracellular to periplasm), encoded by GGGBLJAH_02887.
- hexadecanoate [extracellular space] => hexadecanoate [periplasm]. Hexadecanoate transport via facilitated irreversible diffusion (extracellular to periplasm), encoded by GGGBLJAH_02887.
- octadecanoate [extracellular space] => octadecanoate [periplasm]. Octadecanoate transport via facilitated irreversible diffusion (extracellular to periplasm), encoded by GGGBLJAH_02887.
- oleate [extracellular space] => oleate [periplasm]. Octadecenoate (n-C18:1) transport via facilitated irreversible diffusion (extracellular to periplasm), encoded by GGGBLJAH_02887.
- Ferrichrome [extracellular space] + hydron [periplasm] => Ferrichrome [periplasm] + hydron [cytosol]. Ferrichrome transport via ton system (extracellular), encoded by (GGGBLJAH_01805 and GGGBLJAH_03597 and GGGBLJAH_03598) and GGGBLJAH_00672.
- Aerobactin [extracellular space] + hydron [periplasm] => Aerobactin [periplasm] + hydron [cytosol]. Aerobactin transport via ton system (extracellular), no gene assigned.
- adenosine [extracellular space] <=> adenosine [periplasm]. adenosine transport via diffusion (extracellular to periplasm), encoded by GGGBLJAH_00948.
- Fe(III)hydroxamate [extracellular space] + hydron [periplasm] => Fe(III)hydroxamate [periplasm] + hydron [cytosol]. Fe(III)hydroxamine transport via ton system (extracellular), encoded by (GGGBLJAH_01805 and GGGBLJAH_03597 and GGGBLJAH_03598) and GGGBLJAH_00672.
- 1,4-alpha-D-glucan [extracellular space] => 1,4-alpha-D-glucan [periplasm]. 1,4-alpha-D-glucan transport via diffusion (extracellular to periplasm) irreversible, encoded by GGGBLJAH_00159.
- 2'-deoxyadenosine [extracellular space] <=> 2'-deoxyadenosine [periplasm]. deoxyadenosine transport via diffusion (extracellular to periplasm), encoded by GGGBLJAH_00948.
- 2'-deoxycytidine [extracellular space] <=> 2'-deoxycytidine [periplasm]. deoxycytidine transport via diffusion (extracellular to periplasm), encoded by GGGBLJAH_00948.
- N-acetyl-beta-neuraminate [extracellular space] <=> N-acetyl-beta-neuraminate [periplasm]. N-acetylneuraminate transport via diffusion (extracellular to periplasm), encoded by GGGBLJAH_00417 or GGGBLJAH_01511 or GGGBLJAH_02763.
- copper(1+) [cytosol] + hydron [extracellular space] => copper(1+) [extracellular space] + hydron [cytosol]. copper transport out via proton antiport, encoded by GGGBLJAH_01159 and GGGBLJAH_01161 and GGGBLJAH_01160 and GGGBLJAH_01162.
- myristoleate [extracellular space] => myristoleate [periplasm]. Tetradecenoate transport via facilitated irreversible diffusion (extracellular to periplasm), encoded by GGGBLJAH_02887.
- palmitoleate [extracellular space] => palmitoleate [periplasm]. Hexadecenoate transport via facilitated irreversible diffusion (extracellular to periplasm), encoded by GGGBLJAH_02887.
- Maltohexaose [extracellular space] => Maltohexaose [periplasm]. Maltohexaose transport via diffusion (extracellular to periplasm) irreversible, encoded by GGGBLJAH_00159.
- Ferric 2,3-dihydroxybenzoylserine [extracellular space] + hydron [periplasm] => Ferric 2,3-dihydroxybenzoylserine [periplasm] + hydron [cytosol]. Ferric 2,3-dihydroxybenzoylserine transport via ton system (extracellular), encoded by ((GGGBLJAH_01805 and GGGBLJAH_03597 and GGGBLJAH_03598) and GGGBLJAH_01385) or ((GGGBLJAH_01805 and GGGBLJAH_03597 and GGGBLJAH_03598) and GGGBLJAH_02703).
- Generic ferrioxamine-Fe-III [extracellular space] + hydron [periplasm] => Generic ferrioxamine-Fe-III [periplasm] + hydron [cytosol]. Ferroxamine transport via ton system (extracellular), encoded by GGGBLJAH_00672 and (GGGBLJAH_01805 and GGGBLJAH_03597 and GGGBLJAH_03598).
- myo-inositol hexakisphosphate(12-) [extracellular space] => myo-inositol hexakisphosphate(12-) [periplasm]. myo-inositol phosphate transport via diffusion (extracellular to periplasm), no gene assigned.
- chloramphenicol [periplasm] + hydron [periplasm] => chloramphenicol [extracellular space] + hydron [cytosol]. Chloramphenicol transport via TolC system, encoded by (GGGBLJAH_01000 and GGGBLJAH_03627 and GGGBLJAH_02986) or (GGGBLJAH_01000 and GGGBLJAH_03627 and GGGBLJAH_00999).
- Fusidic acid [periplasm] + hydron [periplasm] => Fusidic acid [extracellular space] + hydron [cytosol]. Fusidic acid transport via TolC system, encoded by (GGGBLJAH_01000 and GGGBLJAH_03627 and GGGBLJAH_00999) or (GGGBLJAH_01000 and GGGBLJAH_03627 and GGGBLJAH_02986).
- hydron [periplasm] + minocycline zwitterion [periplasm] => hydron [cytosol] + minocycline zwitterion [extracellular space]. Minocycline transport via TolC system, encoded by (GGGBLJAH_01000 and GGGBLJAH_03627 and GGGBLJAH_02986) or (GGGBLJAH_01000 and GGGBLJAH_03627 and GGGBLJAH_00999).
- doxorubicin [periplasm] + hydron [periplasm] => doxorubicin [extracellular space] + hydron [cytosol]. Doxorubicin transport via TolC system, encoded by (GGGBLJAH_01000 and GGGBLJAH_03627 and GGGBLJAH_00999) or (GGGBLJAH_01000 and GGGBLJAH_03627 and GGGBLJAH_02986).
- hydron [periplasm] + tetracycline zwitterion [periplasm] => hydron [cytosol] + tetracycline zwitterion [extracellular space]. Tetracycline transport via TolC system, encoded by (GGGBLJAH_01000 and GGGBLJAH_03627 and GGGBLJAH_02986) or (GGGBLJAH_01000 and GGGBLJAH_03627 and GGGBLJAH_00999).
- methane [extracellular space] <=> methane [periplasm]. Methane Transport(extracellular via diffusion), no gene assigned.
- FMN [periplasm] <=> FMN [extracellular space]. FMN transport, outer membrane, encoded by GGGBLJAH_01511 or GGGBLJAH_00787 or GGGBLJAH_02763 or GGGBLJAH_01898.
- cellobiose [extracellular space] <=> cellobiose [periplasm]. Cellobiose transport via diffusion (extracellular to periplasm), encoded by GGGBLJAH_00787 or GGGBLJAH_01898 or GGGBLJAH_01511 or GGGBLJAH_02763.
- FAD [periplasm] <=> FAD [extracellular space]. FAD transport, outer membrane, encoded by GGGBLJAH_00787 or GGGBLJAH_02763 or GGGBLJAH_01898 or GGGBLJAH_01511.
- 2-deoxy-D-glucopyranose [extracellular space] <=> 2-deoxy-D-glucopyranose [periplasm]. 2-Deoxy-D-glucose transport via diffusion (extracellular), encoded by GGGBLJAH_01898 or GGGBLJAH_00787 or GGGBLJAH_02763 or GGGBLJAH_01511.
- cob(I)alamin(1-) [extracellular space] + hydron [periplasm] => cob(I)alamin(1-) [periplasm] + hydron [cytosol]. Cob(1)alamin transport via ton system (extermal), encoded by (GGGBLJAH_01805 and GGGBLJAH_03597 and GGGBLJAH_03598) and GGGBLJAH_00085.
- cobinamide [extracellular space] + hydron [periplasm] => cobinamide [periplasm] + hydron [cytosol]. Cobinamide transport via ton system (extermal), encoded by (GGGBLJAH_01805 and GGGBLJAH_03597 and GGGBLJAH_03598) and GGGBLJAH_00085.
- 1-O-methyl-Beta-D-glucuronate [extracellular space] <=> 1-O-methyl-Beta-D-glucuronate [periplasm]. 1-O-methyl-Beta-D-glucuronate via diffusion (extracellular), encoded by GGGBLJAH_01898 or GGGBLJAH_00787 or GGGBLJAH_02763 or GGGBLJAH_01511.
- (2R,4S)-2-methyltetrahydrofuran-2,3,3,4-tetrol [extracellular space] <=> (2R,4S)-2-methyltetrahydrofuran-2,3,3,4-tetrol [periplasm]. Ai2 transport, outer membrane, encoded by GGGBLJAH_02763 or GGGBLJAH_01511 or GGGBLJAH_00787 or GGGBLJAH_01898.
- caesium(1+) [extracellular space] <=> caesium(1+) [periplasm]. cesium transport via diffusion, encoded by GGGBLJAH_01511 or GGGBLJAH_02763 or GGGBLJAH_00787 or GGGBLJAH_01898.
- cobamamide [extracellular space] + hydron [periplasm] => cobamamide [periplasm] + hydron [cytosol]. Adenosylcobalimin transport via ton system (extermal), encoded by (GGGBLJAH_01805 and GGGBLJAH_03597 and GGGBLJAH_03598) and GGGBLJAH_00085.
- methylphosphonate(1-) [extracellular space] <=> methylphosphonate(1-) [periplasm]. methylphosphonic acid transport via diffusion (extracellular to periplasm), encoded by GGGBLJAH_01511 or GGGBLJAH_00787 or GGGBLJAH_02763 or GGGBLJAH_01898.
- N-(4-aminobenzoyl)-L-glutamate [extracellular space] <=> N-(4-aminobenzoyl)-L-glutamate [periplasm]. p-aminobenzoyl glutamate transport via diffusion (extracellular to periplasm), encoded by GGGBLJAH_00787 or GGGBLJAH_01898 or GGGBLJAH_02763 or GGGBLJAH_01511.
- Fe(III)dicitrate [extracellular space] + hydron [periplasm] => Fe(III)dicitrate [periplasm] + hydron [cytosol]. Ferric-dicitrate transport via ton system (extracellular), encoded by GAP.
- 3-sulfopropanediol(1-) [extracellular space] <=> 3-sulfopropanediol(1-) [periplasm]. 2,3-dihydroxypropane 1-sulfonate transport via diffusion, encoded by GAP.
- 6-sulfo-alpha-D-quinovose(1-) [extracellular space] <=> 6-sulfo-alpha-D-quinovose(1-) [periplasm]. sulphoquinovose transport via diffusion, encoded by GAP.
- hydron [periplasm] + novobiocin [periplasm] => hydron [cytosol] + novobiocin [extracellular space]. Novobiocin transport via TolC system, encoded by (GGGBLJAH_01000 and GGGBLJAH_03627 and GGGBLJAH_02986) or (GGGBLJAH_01000 and GGGBLJAH_03627 and GGGBLJAH_00999).
- novobiocin [extracellular space] <=> novobiocin [periplasm]. Novobiocin transport via diffusion (extracellular to periplasm), spontaneous (no gene).
- hydron [periplasm] + rifampicin [periplasm] => hydron [cytosol] + rifampicin [extracellular space]. Rifampin transport via TolC system, encoded by (GGGBLJAH_01000 and GGGBLJAH_03627 and GGGBLJAH_00999) or (GGGBLJAH_01000 and GGGBLJAH_03627 and GGGBLJAH_02986).
- rifampicin [extracellular space] <=> rifampicin [periplasm]. Rifampin transport via diffusion (extracellular to periplasm), spontaneous (no gene).

Genes: GGGBLJAH_00948, GGGBLJAH_01669, GGGBLJAH_01805, GGGBLJAH_03597, GGGBLJAH_03598, GGGBLJAH_00159, GGGBLJAH_01173, GGGBLJAH_02887, GGGBLJAH_00672, GGGBLJAH_00417, GGGBLJAH_01511, GGGBLJAH_02763, GGGBLJAH_01159, GGGBLJAH_01161, GGGBLJAH_01160, GGGBLJAH_01162, GGGBLJAH_01385, GGGBLJAH_02703, GGGBLJAH_01000, GGGBLJAH_03627, GGGBLJAH_02986, GGGBLJAH_00999, GGGBLJAH_00787, GGGBLJAH_01898, GGGBLJAH_00085, GAP